One subsystem of AGORA2 Escherichia coli KTE39, a genome-scale metabolic model of Escherichia coli KTE39, version 2.01: 20 reactions and 39 genes.

1. 2-Hydroxy-3-oxoadipate glyoxylate-lyase (carboxylating)
   2-Hydroxy-3-oxoadipate + Carbon dioxide <-> 2-Oxoglutarate + glyoxylate + proton  (cytosol)
   Genes: WG9_RS09590

2. glyoxalate carboligase, EC 4.1.1.47
   2 glyoxylate + proton -> 2-Hydroxy-3-oxopropanoate + Carbon dioxide  (cytosol)
   Genes: WG9_RS18885 or WP_001304821.1

3. hydroxypyruvate isomerase, EC 5.3.1.22
   3-hydroxypyruvate <-> 2-Hydroxy-3-oxopropanoate  (cytosol)
   Genes: WP_000943567.1 or WG9_RS07630 or WG9_RS18880

4. tartronate semialdehyde reductase irreversible
   2-Hydroxy-3-oxopropanoate + proton + Nicotinamide adenine dinucleotide - reduced -> D-glycerate + Nicotinamide adenine dinucleotide  (cytosol)
   Genes: (WG9_RS05225 or WP_001303675.1 or WG9_RS18875 or WP_000765831.1) or (WP_000765831.1 or WG9_RS18875 or WP_001303675.1 or WG9_RS05225)

5. Glycerate Kinase, EC 2.7.1.165, 2.7.1.31
   ATP + D-glycerate -> D-Glycerate 2-phosphate + ADP + proton  (cytosol)
   Genes: WP_001443142.1 or WG9_RS08910 or WG9_RS12660

6. tartronate semialdehyde reductase, NADP, EC 1.1.1.60
   2-Hydroxy-3-oxopropanoate + proton + Nicotinamide adenine dinucleotide phosphate - reduced <-> D-glycerate + Nicotinamide adenine dinucleotide phosphate  (cytosol)
   Genes: (WP_000765831.1 or WG9_RS05225 or WP_001303675.1 or WG9_RS18875) or (WP_000765831.1 or WP_001303675.1 or WG9_RS18875 or WG9_RS05225)

7. Glyoxylate Oxidase
   glyoxylate + Water + Nicotinamide adenine dinucleotide -> 2 proton + Nicotinamide adenine dinucleotide - reduced + oxalate(2-)  (cytosol)
   Genes: WP_000153502.1 or WP_000115965.1 or WP_000183973.1

8. Glyoxylate synthase, reversible, EC 2.3.3.9
   Coenzyme A + proton + L-malate <-> Acetyl-CoA + glyoxylate + Water  (cytosol)
   Genes: 1169356.3.3842_45.peg or 1169356.3.5031_44.peg

9. Formate Dehydrogenase, EC 1.2.1.2
   Formate + Nicotinamide adenine dinucleotide -> Carbon dioxide + Nicotinamide adenine dinucleotide - reduced  (cytosol)
   Genes: WG9_RS13495 or (WG9_RS13510 or WG9_RS13505) or WG9_RS13500 or WG9_RS13400 or (WG9_RS01045 or WG9_RS01050) or WG9_RS01060 or WG9_RS01055 or WG9_RS01040

10. Glycolaldehyde dehydrogenase, EC 1.2.1.21
   glycolaldehyde + Water + Nicotinamide adenine dinucleotide <-> glycolate + 2 proton + Nicotinamide adenine dinucleotide - reduced  (cytosol)
   Genes: WG9_RS13770

11. Glycolate oxidase, EC 1.1.3.15
   glycolate + O2 -> glyoxylate + Hydrogen peroxide  (cytosol)
   Genes: unknown gene and WG9_RS06005

12. Glycolate oxidase, EC 1.1.3.15
   glycolate + Ubiquinone-8 -> glyoxylate + Ubiquinol-8  (cytosol)
   Genes: WG9_RS06015 and WG9_RS06005 and WG9_RS06010

13. Glycolate oxidase, EC 1.1.3.15
   glycolate + Menaquinone 8 -> glyoxylate + Menaquinol 8  (cytosol)
   Genes: WG9_RS06005 and WG9_RS06015 and WG9_RS06010

14. Glycolate oxidase, EC 1.1.3.15
   2-Demethylmenaquinone 8 + glycolate -> 2-Demethylmenaquinol 8 + glyoxylate  (cytosol)
   Genes: WG9_RS06005 and WG9_RS06015 and WG9_RS06010

15. lacaldehyde reductase (S-propane-1,2-diol forming), EC 1.1.1.77
   proton + (S)-lactaldehyde + Nicotinamide adenine dinucleotide - reduced <-> (S)-propane-1,2-diol + Nicotinamide adenine dinucleotide  (cytosol)
   Genes: (WP_001350150.1 or WG9_RS07355) or (WP_001350150.1 or WG9_RS07355)

16. Phosphoglycolate Phosphatase, EC 3.1.3.18
   2-phosphonatoglycolate(3-) + Water -> glycolate + hydrogenphosphate  (cytosol)
   Genes: WP_001031712.1 or WG9_RS04015

17. (R,R)-tartrate carboxy-lyase (D-glycerate-forming), irreversible
   proton + L-tartrate -> Carbon dioxide + D-glycerate  (cytosol)
   Genes: WG9_RS0125490 and WG9_RS0125490

18. L(+)-tartrate dehydratase, EC 4.2.1.32
   L-tartrate -> Water + Oxaloacetate  (cytosol)
   Genes: WG9_RS05495 or WG9_RS05500

19. tartrate dehydrogenase, EC 1.1.1.93
   Nicotinamide adenine dinucleotide + L-tartrate <-> proton + Nicotinamide adenine dinucleotide - reduced + Oxaloglycolate  (cytosol)
   Genes: (WG9_RS0125490 and WG9_RS0125490) or WG9_RS0125490

20. meso-Tartaric acid:NAD+ oxidoreductase, EC 1.1.1.93
   Nicotinamide adenine dinucleotide + meso-Tartrate <-> proton + Nicotinamide adenine dinucleotide - reduced + Oxaloglycolate  (cytosol)
   Genes: (WG9_RS0125490 and WG9_RS0125490) or WG9_RS0125490

Genes: WG9_RS09590, WG9_RS13495, WG9_RS13510, WG9_RS13505, WG9_RS13500, WG9_RS13400, WG9_RS01045, WG9_RS01050, WG9_RS01060, WG9_RS01055, WG9_RS01040, WG9_RS13770, WG9_RS18885, WP_001304821.1, WP_000153502.1, WP_000115965.1, WP_000183973.1, 1169356.3.3842_45.peg, 1169356.3.5031_44.peg, WP_001443142.1, WG9_RS08910, WG9_RS12660, WG9_RS06005, WG9_RS06015, WG9_RS06010, WP_000943567.1, WG9_RS07630, WG9_RS18880, WP_001350150.1, WG9_RS07355, WP_001031712.1, WG9_RS04015, WG9_RS0125490, WG9_RS05495, WG9_RS05500, WG9_RS05225, WP_001303675.1, WG9_RS18875, WP_000765831.1

Subsystem: Glyoxylate and dicarboxylate metabolism